Lysine biosynthesis in Actinotignum schaalii
Subsystem of 59505.5 (emmamglass/ProbioticsAndWomensHealth), a genome-scale metabolic model of Actinotignum schaalii. It holds 11 reactions and 12 genes.
The model file names no subsystems; reactions are grouped by the subsystem or pathway that their identifiers have in BiGG, VMH, KEGG or MetaCyc, so a group may be only a fragment of its pathway.
Identifiers like scd:Spica_0930 are KEGG genes, often of other species, which seem to stand in for this genome's matching genes.

reaction | equation | compartment | EC | gene rule | PMID
2-Aminoadipic Aminotransferase | L-2-Aminoadipate + 2-Oxoglutarate ⇌ 2-Oxoadipate + L-Glutamate | cytosol | 2.6.1.39 | scd:Spica_0930 or ctm:Cabther_A1999 or asg:FB03_06550 | -
N-Succinyl-L-2,6-Diaminoheptanedioate:2-Oxoglutarate Amino-Transferase | 2-Oxoglutarate + N-Succinyl-L-2,6-diaminopimelate ⇌ L-Glutamate + N-Succinyl-L-2-amino-6-oxopimelate | cytosol | 2.6.1.17 | - | -
Succinyl-Coa:2,3,4,5-Tetrahydropyridine-2,6-Dicarboxylate N-Succinyltransferase | H2O + Succinyl-CoA + tetrahydrodipicolinate ⇌ N-Succinyl-L-2-amino-6-oxopimelate + CoA | cytosol | 2.3.1.117 | - | -
(S)-2,3,4,5-tetrahydropyridine-2,6-dicarboxylate:NAD(P)+ oxidoreductase | tetrahydrodipicolinate + NAD ⇌ Dihydrodipicolinate + NADH + H+ | cytosol | 1.3.1.26 | asg:FB03_00760 | -
(S)-2,3,4,5-tetrahydropyridine-2,6-dicarboxylate:NAD(P)+ oxidoreductase | NADP + tetrahydrodipicolinate ⇌ NADPH + H+ + Dihydrodipicolinate | cytosol | 1.3.1.26 | asg:FB03_00760 | -
N-Succinyl-LL-2,6-diaminoheptanedioate amidohydrolase | N-Succinyl-L-2,6-diaminopimelate + H2O ⇌ LL-2,6-Diaminopimelate + Succinate | cytosol | 3.5.1.18 | stb:SGPB_1644 | -
LL-2,6-Diaminoheptanedioate 2-epimerase | LL-2,6-Diaminopimelate ⇌ meso-2,6-Diaminopimelate | cytosol | 5.1.1.7 | - | -
DAP-decarboxylase | meso-2,6-Diaminopimelate + H+ → L-Lysine + CO2 | cytosol | 4.1.1.20 | caer:CSV91_01285 or asg:FB03_08380 | -
meso-2,6-diaminoheptanedioate:NADP+ oxidoreductase (deaminating) | H2O + NADP + meso-2,6-Diaminopimelate ⇌ L-2-Amino-6-oxopimelate + NADPH + NH3 + H+ | cytosol | 1.4.1.16 | asg:FB03_06260 | -
Udp-N-Acetylmuramoyl-L-Alanyl-D-Glutamate:(L)-Meso-2,6-Diaminoheptanedioate Gamma-Ligase (Adp-Forming) | ATP + meso-2,6-Diaminopimelate + UDP-N-acetylmuramoyl-L-alanyl-D-glutamate → UDP-N-acetylmuramoyl-L-alanyl-D-gamma-glutamyl-meso-2-6-diaminopimelate + ADP + Phosphate + H+ | cytosol | 6.3.2.13 | asg:FB03_00895 | -
UDP-N-acetylmuramoyl-L-alanyl-D-glutamyl-meso-2,6-diaminopimeloyl-D-alanyl-D-alanine synthetase | Ala-Ala + UDP-N-acetylmuramoyl-L-alanyl-D-gamma-glutamyl-meso-2-6-diaminopimelate + ATP ⇌ UDP-N-acetylmuramoyl-L-alanyl-D-glutamyl-6-carboxy-L-lysyl-D-alanyl- D-alanine + ADP + Phosphate + H+ | cytosol | 6.3.2.10, 6.3.2.15 | asg:FB03_00900 or hmo:HM1_1592 or slac:SKTS_14590 | -